One subsystem of lane821s003038_bin.1.o (franciscozorrilla/soil_auxo), a genome-scale metabolic model of an organism or community that the file does not name: 3 reactions and 3 genes.
The model file names no subsystems; reactions are grouped by the subsystem or pathway that their identifiers have in BiGG, VMH, KEGG or MetaCyc, so a group may be only a fragment of its pathway.

1. Acetyl-CoA synthase (propionate), EC 6.2.1.17
   ATP + Coenzyme A + Propionate (n-C3:0) → AMP + Propanoyl-CoA + Diphosphate  (cytosol)
   Genes: k141_360_flag_0_multi_1426_8795_len_142106_65

2. Propionyl-CoA carboxylase, EC 6.4.1.3
   ATP + Bicarbonate + Propanoyl-CoA → ADP + H+ + (S)-Methylmalonyl-CoA + Phosphate  (cytosol)
   Genes: k141_164_flag_0_multi_1391_6167_len_222833_50 or k141_53_flag_0_multi_1291_8251_len_177249_160

3. (S)-Methylmalonate semialdehyde:NAD+ oxidoreductase (CoA-propanoylating), EC 1.2.1.27
   Coenzyme A + (S)-Methylmalonate semialdehyde + Nicotinamide adenine dinucleotide → CO2 + Nicotinamide adenine dinucleotide - reduced + Propanoyl-CoA  (cytosol)

Genes: k141_360_flag_0_multi_1426_8795_len_142106_65, k141_164_flag_0_multi_1391_6167_len_222833_50, k141_53_flag_0_multi_1291_8251_len_177249_160

Subsystem: Propanoate metabolism